One subsystem of Path2Models BMID000000142601, a genome-scale metabolic model of Burkholderia pseudomallei BPC006: 1 reaction and 3 genes.
The model assigns no subsystems; reactions are grouped by the KEGG pathway of their KEGG reaction, so a group may be only a fragment of its pathway. Arrows are two-way because the pipeline did not curate directions.

1. sedoheptulose-7-phosphate:D-glyceraldehyde-3-phosphate glycolaldehydetransferase, EC 2.2.1.-, 2.2.1.1
   sedoheptulose 7-phosphate(2-) + 1-deoxy-1-imino-D-erythrose 4-phosphate ⇌ 3-amino-3-deoxy-D-fructose 6-phosphate + D-ribose 5-phosphate  (intracellular)
   Genes: BPC006_I2613 or BPC006_I2614 or BPC006_I3515

Subsystem: Biosynthesis of ansamycins